AGORA2 Campylobacter ureolyticus RIGS 9880: Exchange/demand reaction
Organism: Campylobacter ureolyticus RIGS 9880
90 reactions and 98 genes.

- ATP + H2O => ADP + H+ + phosphate in the cytosol. Demand for ATP, Cytosolic, no gene assigned.
- => DNA replication in the cytosol. DNA replication, encoded by unknown gene and CUREO_RS00010 and unknown gene and (CUREO_RS04155 or CUREO_RS06305 or CUREO_RS08120) and unknown gene and CUREO_RS04845 and CUREO_RS00005 and unknown gene and CUREO_RS07485 and unknown gene and CUREO_RS06640 and CUREO_RS03320 and unknown genes and CUREO_RS04015 and unknown genes and (CUREO_RS01035 or CUREO_RS08105) and CUREO_RS00860 and CUREO_RS00015 and unknown gene.
- => Protein biosynthesis in the cytosol. Protein biosynthesis, encoded by CUREO_RS00795 and CUREO_RS04160 and CUREO_RS06975 and CUREO_RS03060 and CUREO_RS08195 and CUREO_RS00610 and CUREO_RS06335 and CUREO_RS00555 and CUREO_RS00570 and CUREO_RS00600 and CUREO_RS07575 and CUREO_RS00630 and unknown gene and CUREO_RS03090 and CUREO_RS01495 and CUREO_RS06775 and CUREO_RS00545 and CUREO_RS01150 and unknown gene and CUREO_RS03375 and CUREO_RS06400 and CUREO_RS00635 and CUREO_RS00585 and CUREO_RS00580 and CUREO_RS03620 and CUREO_RS02660 and CUREO_RS02670 and CUREO_RS04665 and CUREO_RS00560 and CUREO_RS05540 and CUREO_RS06365 and CUREO_RS06370 and CUREO_RS00665 and CUREO_RS04150 and CUREO_RS00595 and unknown gene and CUREO_RS01790 and CUREO_RS06375 and CUREO_RS00590 and CUREO_RS00615 and CUREO_RS06760 and CUREO_RS02120 and CUREO_RS06340 and CUREO_RS06490 and CUREO_RS00375 and CUREO_RS01795 and CUREO_RS06005 and CUREO_RS00550 and CUREO_RS00605 and CUREO_RS07025 and CUREO_RS05055 and CUREO_RS03990 and CUREO_RS00345 and CUREO_RS02565 and CUREO_RS00625 and CUREO_RS02940 and CUREO_RS04710 and CUREO_RS00380 and CUREO_RS04445 and CUREO_RS06955 and CUREO_RS00540 and CUREO_RS02655 and CUREO_RS00660 and CUREO_RS08370 and CUREO_RS01910 and CUREO_RS00675 and CUREO_RS01880 and CUREO_RS07410 and CUREO_RS00620 and CUREO_RS00655 and CUREO_RS02560 and CUREO_RS01930 and CUREO_RS00575 and CUREO_RS01500 and CUREO_RS06520 and CUREO_RS00565 and CUREO_RS05125.
- => RNA transcription in the cytosol. RNA transcription, encoded by CUREO_RS00670 and unknown gene and CUREO_RS05145 and CUREO_RS00900 and CUREO_RS06360 and CUREO_RS06355 and unknown gene and CUREO_RS01925 and unknown gene and CUREO_RS05535 and CUREO_RS05195 and CUREO_RS04695 and CUREO_RS07500.
Boundary reactions, cytosol, leaves the system: 4-Hydroxy-benzyl alcohol; 5-deoxyribose.
Boundary reactions, cytosol, both ways: 4,5-dihydroxy-2,3-pentanedione; Produced biomass.
Boundary reactions, extracellular space, both ways: meso-2,6-Diaminoheptanedioate; Acetate; 2-Oxoglutarate; L-alanyl-L-aspartate; L-alanyl-L-glutamine; L-alanyl-L-glutamate; L-alanylglycine; L-alanyl-L-histidine; L-alanyl-L-leucine; L-alanyl-L-threonine; L-arginine; L-asparagine; L-aspartate; benzoate; Benzamide; calcium(2+); Cadmium; L-cysteinylglycine; Choline; Chloride; Carbon dioxide; Co2+; Cu2+; Fe2+; Fe3+; Folate; Fumarate; L-glutamine; D-Glutamate; L-glutamate; Glycyl-L-asparagine; Glycyl-L-aspartate; Gly-Cys; Glycyl-L-glutamine; Glycyl-L-glutamate; Glycylleucine; Glycyl-L-methionine; Glycylphenylalanine; Glycylproline; Glycyl-L-tyrosine; Guanosine; proton; Water; Hg2+; L-histidine; Hypoxanthine; L-isoleucine; potassium; L-leucine; L-lysine; L-malate; D-Methionine; L-methionine; L-methionyl-L-alanine; L-methionine-R-sulfoxide; L-Methionine Sulfoxide; magnesium; Mn2+; Menaquinone 7; Sodium; Nicotinate; Ammonium; O2; octadecanoate (n-C18:0); Ornithine; Lead; L-phenylalanine; Protoheme; hydrogenphosphate; Diphosphate; L-proline; Riboflavin; L-serine; sulfate; Spermidine; Succinate; Thymidine; tetradecanoate (n-C14:0); L-tyrosine; uracil; L-valine; Zinc.

Genes: CUREO_RS00010, CUREO_RS04155, CUREO_RS06305, CUREO_RS08120, CUREO_RS04845, CUREO_RS00005, CUREO_RS07485, CUREO_RS06640, CUREO_RS03320, CUREO_RS04015, CUREO_RS01035, CUREO_RS08105, CUREO_RS00860, CUREO_RS00015, CUREO_RS00795, CUREO_RS04160, CUREO_RS06975, CUREO_RS03060, CUREO_RS08195, CUREO_RS00610, CUREO_RS06335, CUREO_RS00555, CUREO_RS00570, CUREO_RS00600, CUREO_RS07575, CUREO_RS00630, CUREO_RS03090, CUREO_RS01495, CUREO_RS06775, CUREO_RS00545, CUREO_RS01150, CUREO_RS03375, CUREO_RS06400, CUREO_RS00635, CUREO_RS00585, CUREO_RS00580, CUREO_RS03620, CUREO_RS02660, CUREO_RS02670, CUREO_RS04665, CUREO_RS00560, CUREO_RS05540, CUREO_RS06365, CUREO_RS06370, CUREO_RS00665, CUREO_RS04150, CUREO_RS00595, CUREO_RS01790, CUREO_RS06375, CUREO_RS00590, CUREO_RS00615, CUREO_RS06760, CUREO_RS02120, CUREO_RS06340, CUREO_RS06490, CUREO_RS00375, CUREO_RS01795, CUREO_RS06005, CUREO_RS00550, CUREO_RS00605, CUREO_RS07025, CUREO_RS05055, CUREO_RS03990, CUREO_RS00345, CUREO_RS02565, CUREO_RS00625, CUREO_RS02940, CUREO_RS04710, CUREO_RS00380, CUREO_RS04445, CUREO_RS06955, CUREO_RS00540, CUREO_RS02655, CUREO_RS00660, CUREO_RS08370, CUREO_RS01910, CUREO_RS00675, CUREO_RS01880, CUREO_RS07410, CUREO_RS00620, CUREO_RS00655, CUREO_RS02560, CUREO_RS01930, CUREO_RS00575, CUREO_RS01500, CUREO_RS06520, CUREO_RS00565, CUREO_RS05125, CUREO_RS00670, CUREO_RS05145, CUREO_RS00900, CUREO_RS06360, CUREO_RS06355, CUREO_RS01925, CUREO_RS05535, CUREO_RS05195, CUREO_RS04695, CUREO_RS07500